W296_S350.asm1 (Gibbons-Lab/2023_cdiff_venturelli): Pentose phosphate pathway
Organism: an organism or community that the file does not name
14 reactions and 22 genes.
The model file names no subsystems; reactions are grouped by the subsystem or pathway that their identifiers have in BiGG, VMH, KEGG or MetaCyc, so a group may be only a fragment of its pathway.

- D-Glucose 6-phosphate + NADP+ ⇌ 6-phospho-D-glucono-1,5-lactone + H+ + NADPH in the cytosol. Glucose 6-phosphate dehydrogenase (EC 1.1.1.363, 1.1.1.49), no gene assigned. Rhea 15841, 15842; KEGG R00835; MetaNetX MNXR99907.
- 6-phospho-D-glucono-1,5-lactone + H2O → 6-Phospho-D-gluconate + H+ in the cytosol. 6-phosphogluconolactonase (EC 3.1.1.31), encoded by W296_S350_k141_123_62. Rhea 12556, 12557; KEGG R02035; MetaNetX MNXR102539.
- 6-Phospho-D-gluconate → 2-Dehydro-3-deoxy-D-gluconate 6-phosphate + H2O in the cytosol. 6-phosphogluconate dehydratase (EC 4.2.1.12), encoded by W296_S350_k141_52_68. Rhea 17277, 17278; KEGG R02036; MetaNetX MNXR97898.
- 2-Dehydro-3-deoxy-D-gluconate 6-phosphate → Glyceraldehyde 3-phosphate + Pyruvate in the cytosol. 2-dehydro-3-deoxy-phosphogluconate aldolase (EC 4.1.2.14, 4.1.2.55), encoded by W296_S350_k141_114_69. Rhea 17089, 17090; KEGG R05605; MetaNetX MNXR97897.
- Glyceraldehyde 3-phosphate + Sedoheptulose 7-phosphate ⇌ D-Erythrose 4-phosphate + D-Fructose 6-phosphate in the cytosol. Transaldolase (EC 2.2.1.2), encoded by W296_S350_k141_1_93 or W296_S350_k141_43_230 or W296_S350_k141_48_154. Rhea 17053, 17054; KEGG R01827; MetaNetX MNXR104715.
- Sedoheptulose 1,7-bisphosphate ⇌ Dihydroxyacetone phosphate + D-Erythrose 4-phosphate in the cytosol. Sedoheptulose 1,7-bisphosphate D-glyceraldehyde-3-phosphate-lyase (EC 4.1.2.13), encoded by W296_S350_k141_137_56 or W296_S350_k141_1_63. Rhea 30167, 30168; KEGG R01829; MetaNetX MNXR99461.
- D-Erythrose 4-phosphate + D-Xylulose 5-phosphate ⇌ D-Fructose 6-phosphate + Glyceraldehyde 3-phosphate in the cytosol. Transketolase (EC 2.2.1.1), encoded by W296_S350_k141_42_44 or W296_S350_k141_42_45 or W296_S350_k141_43_237 or W296_S350_k141_43_238. Rhea 27626, 27627; KEGG R01830; MetaNetX MNXR104869.
- Alpha-D-Ribose 5-phosphate + D-Xylulose 5-phosphate ⇌ Glyceraldehyde 3-phosphate + Sedoheptulose 7-phosphate in the cytosol. Transketolase (EC 2.2.1.1), encoded by W296_S350_k141_42_44 or W296_S350_k141_42_45 or W296_S350_k141_43_237. MetaNetX MNXR104868.
- ATP + Sedoheptulose 7-phosphate → ADP + H+ + Sedoheptulose 1,7-bisphosphate in the cytosol. Phosphofructokinase (s7p) (EC 2.7.1.11), encoded by W296_S350_k141_1_89 or W296_S350_k141_36_17. Rhea 31443, 31444; KEGG R01843; MetaNetX MNXR102510.
- H2O + Sedoheptulose 1,7-bisphosphate → Phosphate + Sedoheptulose 7-phosphate in the cytosol. Sedoheptulose-bisphosphatase (EC 3.1.3.11, 3.1.3.37), encoded by W296_S350_k141_32_130. Rhea 17461, 17462; KEGG R01845; MetaNetX MNXR104279.
- 6-Phospho-D-gluconate + NADP+ → CO2 + NADPH + D-Ribulose 5-phosphate in the cytosol. Phosphogluconate dehydrogenase (EC 1.1.1.351, 1.1.1.44), encoded by W296_S350_k141_1_328. Rhea 10116, 10117; KEGG R01528; MetaNetX MNXR100389.
- D-Ribulose 5-phosphate ⇌ D-Xylulose 5-phosphate in the cytosol. Ribulose 5-phosphate 3-epimerase (EC 5.1.3.1), encoded by W296_S350_k141_1_90 or W296_S350_k141_43_240 or W296_S350_k141_46_23. Rhea 13677, 13678; KEGG R01529; MetaNetX MNXR104083.
- Alpha-D-Ribose 5-phosphate ⇌ D-Ribulose 5-phosphate in the cytosol. Ribose-5-phosphate isomerase (EC 5.3.1.6), encoded by W296_S350_k141_42_65 and W296_S350_k141_43_239. MetaNetX MNXR104084.
- 2-deoxy-alpha-D-ribose 1-phosphate → 2-Deoxy-D-ribose 5-phosphate + 2 H+ in the cytosol. PPM2_2, encoded by W296_S350_k141_32_98.

Genes: W296_S350_k141_114_69, W296_S350_k141_52_68, W296_S350_k141_137_56, W296_S350_k141_1_63, W296_S350_k141_1_328, W296_S350_k141_1_89, W296_S350_k141_36_17, W296_S350_k141_123_62, W296_S350_k141_32_98, W296_S350_k141_1_90, W296_S350_k141_43_240, W296_S350_k141_46_23, W296_S350_k141_42_65, W296_S350_k141_43_239, W296_S350_k141_32_130, W296_S350_k141_1_93, W296_S350_k141_43_230, W296_S350_k141_48_154, W296_S350_k141_42_44, W296_S350_k141_42_45, W296_S350_k141_43_237, W296_S350_k141_43_238